EMBL GEMs Ruminiclostridium thermocellum ATCC 27405: Vitamins and Cofactor Biosynthesis
Organism: Ruminiclostridium thermocellum ATCC 27405
3 reactions and 2 genes.
The model file names no subsystems; reactions are grouped by the subsystem or pathway that their identifiers have in BiGG, VMH, KEGG or MetaCyc, so a group may be only a fragment of its pathway.

- 4-Amino-5-hydroxymethyl-2-methylpyrimidine + GTP -> 4-Amino-2-methyl-5-phosphomethylpyrimidine + GDP + H+ in the cytosol. Hydroxymethylpyrimidine kinase (GTP), no gene assigned.
- 2-C-methyl-D-erythritol 2,4-cyclodiphosphate + H+ + Ferredoxin (reduced form 4:2) -> 1-hydroxy-2-methyl-2-(E)-butenyl 4-diphosphate + H2O + Ferredoxin (oxidized form 4:2) in the cytosol. 2C-methyl-D-erythritol 2,4 cyclodiphosphate dehydratase, encoded by ispG.
- D-4'-Phosphopantothenate + CTP + L-Cysteine -> N-((R)-4-Phosphopantothenoyl)-L-cysteine + CDP + H+ + Phosphate in the cytosol. Phosphopantothenate-cysteine ligase (EC 6.3.2.5), encoded by coaBC.

Genes: ispG, coaBC